One subsystem of AGORA2 Enterococcus faecalis B3286, a genome-scale metabolic model of Enterococcus faecalis B3286, version 2.01: 109 reactions and 6 genes.

1. 2-methylpropionyl-ACPmalonyl-[acyl-carrier-protein] C-acyltransferase (decarboxylating), EC 2.3.1.41
   2-methylpropionyl-ACP,isobutyryl-ACP + H+ + Malonyl-[acyl-carrier protein] → 4-methyl-3-oxo-pentanoyl-ACP + acyl carrier protein + CO2  (cytosol)
   Genes: (SQ1_RS17675 or SQ1_RS05540) and SQ1_RS17700

2. 4-methyl-3-oxo-pentanoyl-ACPNADP+ oxidoreductase, EC 1.1.1.100
   4-methyl-3-oxo-pentanoyl-ACP + H+ + NADPH ⇌ 4-methyl-3-hydroxy-pentanoyl-ACP + NADP+  (cytosol)
   Genes: SQ1_RS17680

3. 3-methylbutanoyl-ACPmalonyl-[acyl-carrier-protein] C-acyltransferase (decarboxylating), EC 2.3.1.41
   3-methylbutanoyl-ACP,isovaleryl-ACP + H+ + Malonyl-[acyl-carrier protein] → 5-methyl-3-oxo-hexanoyl-ACP + acyl carrier protein + CO2  (cytosol)
   Genes: SQ1_RS17700 and (SQ1_RS05540 or SQ1_RS17675)

4. 5-methyl-3-oxo-hexanoyl-ACPNADP+ oxidoreductase, EC 1.1.1.100
   5-methyl-3-oxo-hexanoyl-ACP + H+ + NADPH ⇌ 5-methyl-3-hydroxy-hexanoyl-ACP + NADP+  (cytosol)
   Genes: SQ1_RS17680

5. 5-methyl-3-hydroxy-hexanoyl-ACP hydro-lyase, EC 4.2.1.59
   5-methyl-3-hydroxy-hexanoyl-ACP → 5-methyl-trans-hex-2-enoyl-ACP + H2O  (cytosol)

6. 5-methyl-trans-hex-2-enoyl-ACPNAD+ oxidoreductase (A-specific), EC 1.3.1.9
   5-methyl-trans-hex-2-enoyl-ACP + H+ + NADH → 5-methyl-hexanoyl-ACP + NAD+  (cytosol)
   Genes: SQ1_RS05535

7. 5-methyl-hexanoyl-ACPmalonyl-[acyl-carrier-protein] C-acyltransferase (decarboxylating), EC 2.3.1.41
   5-methyl-hexanoyl-ACP + H+ + Malonyl-[acyl-carrier protein] → 7-methyl-3-oxo-octanoyl-ACP + acyl carrier protein + CO2  (cytosol)
   Genes: (SQ1_RS17675 or SQ1_RS05540) and SQ1_RS17700

8. 7-methyl-3-oxo-octanoyl-ACPNADP+ oxidoreductase, EC 1.1.1.100
   7-methyl-3-oxo-octanoyl-ACP + H+ + NADPH ⇌ 7-methyl-3-hydroxy-octanoyl-ACP + NADP+  (cytosol)
   Genes: SQ1_RS17680

9. 7-methyl-3-hydroxy-octanoyl-ACP hydro-lyase, EC 4.2.1.59
   7-methyl-3-hydroxy-octanoyl-ACP → 7-methyl-trans-oct-2-enoyl-ACP + H2O  (cytosol)

10. 7-methyl-trans-oct-2-enoyl-ACPNAD+ oxidoreductase (A-specific), EC 1.3.1.9
   7-methyl-trans-oct-2-enoyl-ACP + H+ + NADH → 7-methyl-octanoyl-ACP + NAD+  (cytosol)
   Genes: SQ1_RS05535

11. 7-methyl-octanoyl-ACPmalonyl-[acyl-carrier-protein] C-acyltransferase (decarboxylating), EC 2.3.1.41
   7-methyl-octanoyl-ACP + H+ + Malonyl-[acyl-carrier protein] → 9-methyl-3-oxo-decanoyl-ACP + acyl carrier protein + CO2  (cytosol)
   Genes: SQ1_RS17700 and (SQ1_RS17675 or SQ1_RS05540)

12. 9-methyl-3-oxo-decanoyl-ACPNADP+ oxidoreductase, EC 1.1.1.100
   9-methyl-3-oxo-decanoyl-ACP + H+ + NADPH ⇌ 9-methyl-3-hydroxy-decanoyl-ACP + NADP+  (cytosol)
   Genes: SQ1_RS17680

13. 9-methyl-3-hydroxy-decanoyl-ACP hydro-lyase, EC 4.2.1.59
   9-methyl-3-hydroxy-decanoyl-ACP → 9-methyl-trans-dec-2-enoyl-ACP + H2O  (cytosol)

14. 9-methyl-trans-dec-2-enoyl-ACPNAD+ oxidoreductase (A-specific), EC 1.3.1.9
   9-methyl-trans-dec-2-enoyl-ACP + H+ + NADH → 9-methyl-decanoyl-ACP + NAD+  (cytosol)
   Genes: SQ1_RS05535

15. 9-methyl-decanoyl-ACPmalonyl-[acyl-carrier-protein] C-acyltransferase (decarboxylating), EC 2.3.1.41
   9-methyl-decanoyl-ACP + H+ + Malonyl-[acyl-carrier protein] → 11-methyl-3-oxo-dodecanoyl-ACP + acyl carrier protein + CO2  (cytosol)
   Genes: SQ1_RS17700 and (SQ1_RS05540 or SQ1_RS17675)

16. 11-methyl-3-oxo-dodecanoyl-ACPNADP+ oxidoreductase, EC 1.1.1.100
   11-methyl-3-oxo-dodecanoyl-ACP + H+ + NADPH ⇌ 11-methyl-3-hydroxy-dodecanoyl-ACP + NADP+  (cytosol)
   Genes: SQ1_RS17680

17. 11-methyl-3-hydroxy-dodecanoyl-ACP hydro-lyase, EC 4.2.1.59
   11-methyl-3-hydroxy-dodecanoyl-ACP → 11-methyl-trans-dodec-2-enoyl-ACP + H2O  (cytosol)

18. 11-methyl-trans-dodec-2-enoyl-ACPNAD+ oxidoreductase (A-specific), EC 1.3.1.9
   11-methyl-trans-dodec-2-enoyl-ACP + H+ + NADH → 11-methyl-dodecanoyl-ACP + NAD+  (cytosol)
   Genes: SQ1_RS05535

19. 11-methyl-dodecanoyl-ACPmalonyl-[acyl-carrier-protein] C-acyltransferase (decarboxylating), EC 2.3.1.41
   11-methyl-dodecanoyl-ACP + H+ + Malonyl-[acyl-carrier protein] → 13-methyl-3-oxo-tetra-decanoyl-ACP + acyl carrier protein + CO2  (cytosol)
   Genes: (SQ1_RS17675 or SQ1_RS05540) and SQ1_RS17700

20. 13-methyl-3-oxo-tetra-decanoyl-ACPNADP+ oxidoreductase, EC 1.1.1.100
   13-methyl-3-oxo-tetra-decanoyl-ACP + H+ + NADPH ⇌ 13-methyl-3-hydroxy-tetra-decanoyl-ACP + NADP+  (cytosol)
   Genes: SQ1_RS17680

21. 13-methyl-3-hydroxy-tetra-decanoyl-ACP hydro-lyase, EC 4.2.1.59
   13-methyl-3-hydroxy-tetra-decanoyl-ACP → 13-methyl-trans-tetra-dec-2-enoyl-ACP + H2O  (cytosol)

22. 13-methyl-trans-tetra-dec-2-enoyl-ACPNAD+ oxidoreductase (A-specific), EC 1.3.1.9
   13-methyl-trans-tetra-dec-2-enoyl-ACP + H+ + NADH → 13-methyl-tetra-decanoyl-ACP + NAD+  (cytosol)
   Genes: SQ1_RS05535

23. 13-methyl-tetra-decanoyl-ACPmalonyl-[acyl-carrier-protein] C-acyltransferase (decarboxylating), EC 2.3.1.41
   13-methyl-tetra-decanoyl-ACP + H+ + Malonyl-[acyl-carrier protein] → 15-methyl-3-oxo-hexa-decanoyl-ACP + acyl carrier protein + CO2  (cytosol)
   Genes: SQ1_RS17700 and (SQ1_RS05540 or SQ1_RS17675)

24. 15-methyl-3-oxo-hexa-decanoyl-ACPNADP+ oxidoreductase, EC 1.1.1.100
   15-methyl-3-oxo-hexa-decanoyl-ACP + H+ + NADPH ⇌ 15-methyl-3-hydroxy-hexa-decanoyl-ACP + NADP+  (cytosol)
   Genes: SQ1_RS17680

25. 15-methyl-3-hydroxy-hexa-decanoyl-ACP hydro-lyase, EC 4.2.1.59
   15-methyl-3-hydroxy-hexa-decanoyl-ACP → 15-methyl-trans-hexa-dec-2-enoyl-ACP + H2O  (cytosol)

26. 15-methyl-trans-hexa-dec-2-enoyl-ACPNAD+ oxidoreductase (A-specific), EC 1.3.1.9
   15-methyl-trans-hexa-dec-2-enoyl-ACP + H+ + NADH → 15-methyl-hexa-decanoyl-ACP + NAD+  (cytosol)
   Genes: SQ1_RS05535

27. 4-methyl-3-oxo-hexanoyl-ACPmalonyl-[acyl-carrier-protein] C-acyltransferase (decarboxylating), EC 2.3.1.41
   2-methylbutanoyl-ACP,2-methylbutyryl-ACP + H+ + Malonyl-[acyl-carrier protein] → 4-methyl-3-oxo-hexanoyl-ACP + acyl carrier protein + CO2  (cytosol)
   Genes: (SQ1_RS05540 or SQ1_RS17675) and SQ1_RS17700

28. 4-methyl-3-oxo-hexanoyl-ACPNADP+ oxidoreductase, EC 1.1.1.100
   4-methyl-3-oxo-hexanoyl-ACP + H+ + NADPH ⇌ 4-methyl-3-hydroxy-hexanoyl-ACP + NADP+  (cytosol)
   Genes: SQ1_RS17680

29. 4-methyl-3-hydroxy-hexanoyl-ACP hydro-lyase, EC 4.2.1.59
   4-methyl-3-hydroxy-hexanoyl-ACP → 4-methyl-trans-hex-2-enoyl-ACP + H2O  (cytosol)

30. 4-methyl-trans-hex-2-enoyl-ACPNAD+ oxidoreductase (A-specific), EC 1.3.1.9
   4-methyl-trans-hex-2-enoyl-ACP + H+ + NADH → 4-methyl-hexanoyl-ACP + NAD+  (cytosol)
   Genes: SQ1_RS05535

31. 4-methyl-hexanoyl-ACPmalonyl-[acyl-carrier-protein] C-acyltransferase (decarboxylating), EC 2.3.1.41
   4-methyl-hexanoyl-ACP + H+ + Malonyl-[acyl-carrier protein] → 6-methyl-3-oxo-octanoyl-ACP + acyl carrier protein + CO2  (cytosol)
   Genes: SQ1_RS17700 and (SQ1_RS05540 or SQ1_RS17675)

32. 6-methyl-3-oxo-octanoyl-ACPNADP+ oxidoreductase, EC 1.1.1.100
   6-methyl-3-oxo-octanoyl-ACP + H+ + NADPH ⇌ 6-methyl-3-hydroxy-octanoyl-ACP + NADP+  (cytosol)
   Genes: SQ1_RS17680

33. 6-methyl-3-hydroxy-octanoyl-ACP hydro-lyase, EC 4.2.1.59
   6-methyl-3-hydroxy-octanoyl-ACP → 6-methyl-trans-oct-2-enoyl-ACP + H2O  (cytosol)

34. 6-methyl-trans-oct-2-enoyl-ACPNAD+ oxidoreductase (A-specific), EC 1.3.1.9
   6-methyl-trans-oct-2-enoyl-ACP + H+ + NADH → 6-methyl-octanoyl-ACP + NAD+  (cytosol)
   Genes: SQ1_RS05535

35. 6-methyl-octanoyl-ACPmalonyl-[acyl-carrier-protein] C-acyltransferase (decarboxylating), EC 2.3.1.41
   6-methyl-octanoyl-ACP + H+ + Malonyl-[acyl-carrier protein] → 8-methyl-3-oxo-decanoyl-ACP + acyl carrier protein + CO2  (cytosol)
   Genes: SQ1_RS17700 and (SQ1_RS05540 or SQ1_RS17675)

36. 8-methyl-3-oxo-decanoyl-ACPNADP+ oxidoreductase, EC 1.1.1.100
   8-methyl-3-oxo-decanoyl-ACP + H+ + NADPH ⇌ 8-methyl-3-hydroxy-decanoyl-ACP + NADP+  (cytosol)
   Genes: SQ1_RS17680

37. 8-methyl-3-hydroxy-decanoyl-ACP hydro-lyase, EC 4.2.1.59
   8-methyl-3-hydroxy-decanoyl-ACP → 8-methyl-trans-dec-2-enoyl-ACP + H2O  (cytosol)

38. 8-methyl-trans-dec-2-enoyl-ACPNAD+ oxidoreductase (A-specific), EC 1.3.1.9
   8-methyl-trans-dec-2-enoyl-ACP + H+ + NADH → 8-methyl-decanoyl-ACP + NAD+  (cytosol)
   Genes: SQ1_RS05535

39. 8-methyl-decanoyl-ACPmalonyl-[acyl-carrier-protein] C-acyltransferase (decarboxylating), EC 2.3.1.41
   8-methyl-decanoyl-ACP + H+ + Malonyl-[acyl-carrier protein] → 10-methyl-3-oxo-dodecanoyl-ACP + acyl carrier protein + CO2  (cytosol)
   Genes: SQ1_RS17700 and (SQ1_RS17675 or SQ1_RS05540)

40. 10-methyl-3-oxo-dodecanoyl-ACPNADP+ oxidoreductase, EC 1.1.1.100
   10-methyl-3-oxo-dodecanoyl-ACP + H+ + NADPH ⇌ 10-methyl-3-hydroxy-dodecanoyl-ACP + NADP+  (cytosol)
   Genes: SQ1_RS17680

41. 10-methyl-3-hydroxy-dodecanoyl-ACP hydro-lyase, EC 4.2.1.59
   10-methyl-3-hydroxy-dodecanoyl-ACP → 10-methyl-trans-dodec-2-enoyl-ACP + H2O  (cytosol)

42. 10-methyl-trans-dodec-2-enoyl-ACPNAD+ oxidoreductase (A-specific), EC 1.3.1.9
   10-methyl-trans-dodec-2-enoyl-ACP + H+ + NADH → 10-methyl-dodecanoyl-ACP + NAD+  (cytosol)
   Genes: SQ1_RS05535

43. 10-methyl-dodecanoyl-ACPmalonyl-[acyl-carrier-protein] C-acyltransferase (decarboxylating), EC 2.3.1.41
   10-methyl-dodecanoyl-ACP + H+ + Malonyl-[acyl-carrier protein] → 12-methyl-3-oxo-tetra-decanoyl-ACP + acyl carrier protein + CO2  (cytosol)
   Genes: (SQ1_RS17675 or SQ1_RS05540) and SQ1_RS17700

44. 12-methyl-3-oxo-tetra-decanoyl-ACPNADP+ oxidoreductase, EC 1.1.1.100
   12-methyl-3-oxo-tetra-decanoyl-ACP + H+ + NADPH ⇌ 12-methyl-3-hydroxy-tetra-decanoyl-ACP + NADP+  (cytosol)
   Genes: SQ1_RS17680

45. 12-methyl-3-hydroxy-tetra-decanoyl-ACP hydro-lyase, EC 4.2.1.59
   12-methyl-3-hydroxy-tetra-decanoyl-ACP → 12-methyl-trans-tetra-dec-2-enoyl-ACP + H2O  (cytosol)

46. 12-methyl-trans-tetra-dec-2-enoyl-ACPNAD+ oxidoreductase (A-specific), EC 1.3.1.9
   12-methyl-trans-tetra-dec-2-enoyl-ACP + H+ + NADH → 12-methyl-tetra-decanoyl-ACP + NAD+  (cytosol)
   Genes: SQ1_RS05535

47. 12-methyl-tetra-decanoyl-ACPmalonyl-[acyl-carrier-protein] C-acyltransferase (decarboxylating), EC 2.3.1.41
   12-methyl-tetra-decanoyl-ACP + H+ + Malonyl-[acyl-carrier protein] → 14-methyl-3-oxo-hexa-decanoyl-ACP + acyl carrier protein + CO2  (cytosol)
   Genes: SQ1_RS17700 and (SQ1_RS05540 or SQ1_RS17675)

48. 14-methyl-3-oxo-hexa-decanoyl-ACPNADP+ oxidoreductase, EC 1.1.1.100
   14-methyl-3-oxo-hexa-decanoyl-ACP + H+ + NADPH ⇌ 14-methyl-3-hydroxy-hexa-decanoyl-ACP + NADP+  (cytosol)
   Genes: SQ1_RS17680

49. 14-methyl-3-hydroxy-hexa-decanoyl-ACP hydro-lyase, EC 4.2.1.59
   14-methyl-3-hydroxy-hexa-decanoyl-ACP → 14-methyl-trans-hexa-dec-2-enoyl-ACP + H2O  (cytosol)

50. 14-methyl-trans-hexa-dec-2-enoyl-ACPNAD+ oxidoreductase (A-specific), EC 1.3.1.9
   14-methyl-trans-hexa-dec-2-enoyl-ACP + H+ + NADH → 14-methyl-hexa-decanoyl-ACP + NAD+  (cytosol)
   Genes: SQ1_RS05535

51. 10-methyl-trans-undec-2-enoyl-ACPNAD+ oxidoreductase (A-specific), EC 1.3.1.9
   10-methyl-trans-undec-2-enoyl-ACP + H+ + NADH → 10-methyl-undecanoyl-ACP + NAD+  (cytosol)
   Genes: SQ1_RS05535

52. 10-methyl-undecanoyl-ACPmalonyl-[acyl-carrier-protein] C-acyltransferase (decarboxylating), EC 2.3.1.41
   10-methyl-undecanoyl-ACP + H+ + Malonyl-[acyl-carrier protein] → 12-methyl-3-oxo-tridecanoyl-ACP + acyl carrier protein + CO2  (cytosol)
   Genes: SQ1_RS17700 and (SQ1_RS17675 or SQ1_RS05540)

53. 12-methyl-3-oxo-tridecanoyl-ACPNADP+ oxidoreductase, EC 1.1.1.100
   12-methyl-3-oxo-tridecanoyl-ACP + H+ + NADPH ⇌ 12-methyl-3-hydroxy-tridecanoyl-ACP + NADP+  (cytosol)
   Genes: SQ1_RS17680

54. 12-methyl-trans-tridec-2-enoyl-ACPNAD+ oxidoreductase (A-specific), EC 1.3.1.9
   12-methyl-trans-tridec-2-enoyl-ACP + H+ + NADH → 12-methyl-tridecanoyl-ACP + NAD+  (cytosol)
   Genes: SQ1_RS05535

55. 12-methyl-tridecanoyl-ACPmalonyl-[acyl-carrier-protein] C-acyltransferase (decarboxylating), EC 2.3.1.41
   12-methyl-tridecanoyl-ACP + H+ + Malonyl-[acyl-carrier protein] → 14-methyl-3-oxo-pentadecanoyl-ACP + acyl carrier protein + CO2  (cytosol)
   Genes: (SQ1_RS05540 or SQ1_RS17675) and SQ1_RS17700

56. 14-methyl-3-oxo-pentadecanoyl-ACPNADP+ oxidoreductase, EC 1.1.1.100
   14-methyl-3-oxo-pentadecanoyl-ACP + H+ + NADPH ⇌ 14-methyl-3-hydroxy-pentadecanoyl-ACP + NADP+  (cytosol)
   Genes: SQ1_RS17680

57. 14-methyl-trans-pentadec-2-enoyl-ACPNAD+ oxidoreductase (A-specific), EC 1.3.1.9
   14-methyl-trans-pentadec-2-enoyl-ACP + H+ + NADH → 14-methyl-pentadecanoyl-ACP + NAD+  (cytosol)
   Genes: SQ1_RS05535

58. 4-methyl-trans-pent-2-enoyl-ACPNAD+ oxidoreductase (A-specific), EC 1.3.1.9
   4-methyl-trans-pent-2-enoyl-ACP + H+ + NADH → 4-methyl-pentanoyl-ACP + NAD+  (cytosol)
   Genes: SQ1_RS05535

59. 4-methyl-pentanoyl-ACPmalonyl-[acyl-carrier-protein] C-acyltransferase (decarboxylating), EC 2.3.1.41
   4-methyl-pentanoyl-ACP + H+ + Malonyl-[acyl-carrier protein] → 6-methyl-3-oxo-heptanoyl-ACP + acyl carrier protein + CO2  (cytosol)
   Genes: (SQ1_RS05540 or SQ1_RS17675) and SQ1_RS17700

60. 6-methyl-3-oxo-heptanoyl-ACPNADP+ oxidoreductase, EC 1.1.1.100
   6-methyl-3-oxo-heptanoyl-ACP + H+ + NADPH ⇌ 6-methyl-3-hydroxy-heptanoyl-ACP + NADP+  (cytosol)
   Genes: SQ1_RS17680

61. 6-methyl-trans-hept-2-enoyl-ACPNAD+ oxidoreductase (A-specific), EC 1.3.1.9
   6-methyl-trans-hept-2-enoyl-ACP + H+ + NADH → 6-methyl-heptanoyl-ACP + NAD+  (cytosol)
   Genes: SQ1_RS05535

62. 6-methyl-heptanoyl-ACPmalonyl-[acyl-carrier-protein] C-acyltransferase (decarboxylating), EC 2.3.1.41
   6-methyl-heptanoyl-ACP + H+ + Malonyl-[acyl-carrier protein] → 8-methyl-3-oxo-nonanoyl-ACP + acyl carrier protein + CO2  (cytosol)
   Genes: (SQ1_RS05540 or SQ1_RS17675) and SQ1_RS17700

63. 8-methyl-3-oxo-nonanoyl-ACPNADP+ oxidoreductase, EC 1.1.1.100
   8-methyl-3-oxo-nonanoyl-ACP + H+ + NADPH ⇌ 8-methyl-3-hydroxy-nonanoyl-ACP + NADP+  (cytosol)
   Genes: SQ1_RS17680

64. 8-methyl-trans-non-2-enoyl-ACPNAD+ oxidoreductase (A-specific), EC 1.3.1.9
   8-methyl-trans-non-2-enoyl-ACP + H+ + NADH → 8-methyl-nonanoyl-ACP + NAD+  (cytosol)
   Genes: SQ1_RS05535

65. 8-methyl-nonanoyl-ACPmalonyl-[acyl-carrier-protein] C-acyltransferase (decarboxylating), EC 2.3.1.41
   8-methyl-nonanoyl-ACP + H+ + Malonyl-[acyl-carrier protein] → 10-methyl-3-oxo-undecanoyl-ACP + acyl carrier protein + CO2  (cytosol)
   Genes: SQ1_RS17700 and (SQ1_RS05540 or SQ1_RS17675)

66. 10-methyl-3-oxo-undecanoyl-ACPNADP+ oxidoreductase, EC 1.1.1.100
   10-methyl-3-oxo-undecanoyl-ACP + H+ + NADPH ⇌ 10-methyl-3-hydroxy-undecanoyl-ACP + NADP+  (cytosol)
   Genes: SQ1_RS17680

67. Fatty-Acid- Coenzyme A Ligase (Tetradecanoate), EC 6.2.1.3
   ATP + CoA + tetradecanoate (n-C14:0) → AMP + Diphosphate + Tetradecanoyl-CoA (n-C14:0CoA)  (cytosol)
   Genes: SQ1_RS06350

68. C160 Fatty Acid Activation, EC 6.2.1.3
   ATP + CoA + Hexadecanoate (n-C16:0) → AMP + Palmitoyl-CoA (n-C16:0CoA) + Diphosphate  (cytosol)
   Genes: SQ1_RS06350

69. Fatty-Acid- Coenzyme A Ligase (Hexadecenoate)
   ATP + CoA + Hexadecenoate (n-C16:1) ⇌ AMP + Hexadecenoyl-CoA (n-C16:1CoA) + Diphosphate  (cytosol)
   Genes: SQ1_RS06350

70. C180 Fatty Acid Activation, EC 6.2.1.3
   ATP + CoA + octadecanoate (n-C18:0) → AMP + Diphosphate + Stearoyl-CoA (n-C18:0CoA)  (cytosol)
   Genes: SQ1_RS06350

71. C181 Fatty Acid Activation, EC 6.2.1.3
   ATP + CoA + octadecenoate (n-C18:1) → AMP + Octadecenoyl-CoA (n-C18:1CoA) + Diphosphate  (cytosol)
   Genes: SQ1_RS06350

72. fatty-acid--CoA ligase (ANTEISO15), EC 6.2.1.3
   ATP + CoA + Fatty acid (Anteiso-C15:0) ⇌ fa4coa,Anteiso-C15:0 CoA Anteisopentadecanoyl-CoA + AMP + Diphosphate  (cytosol)
   Genes: SQ1_RS06350

73. fatty-acid--CoA ligase (ANTEISO17), EC 6.2.1.3
   ATP + CoA + Fatty acid (Anteiso-C17:0) ⇌ fa12coa,Anteiso-C17:0 CoA Anteisoheptadecanoyl-CoA + AMP + Diphosphate  (cytosol)
   Genes: SQ1_RS06350

74. fatty-acid--CoA ligase (ISO14), EC 6.2.1.3
   ATP + CoA + Fatty acid (Iso-C14:0) ⇌ AMP + fa1coa,Iso-C14:0 CoA Isotetradecanoyl-CoA + Diphosphate  (cytosol)
   Genes: SQ1_RS06350

75. fatty-acid--CoA ligase (ISO15), EC 6.2.1.3
   ATP + CoA + Fatty acid (Iso-C15:0) ⇌ AMP + fa3coa,Iso-C15:0 CoA Isopentadecanoyl-CoA + Diphosphate  (cytosol)
   Genes: SQ1_RS06350

76. fatty-acid--CoA ligase (ISO16), EC 6.2.1.3
   ATP + CoA + Fatty acid (iso-C16:0) ⇌ AMP + fa6coa,Iso-C16:0 CoA Isohexadecanoyl-CoA + Diphosphate  (cytosol)
   Genes: SQ1_RS06350

77. fatty-acid--CoA ligase (ISO17), EC 6.2.1.3
   ATP + CoA + Fatty acid (Iso-C17:0) ⇌ AMP + fa11coa, Iso-C17:0 CoA Isoheptadecanoyl-CoA + Diphosphate  (cytosol)
   Genes: SQ1_RS06350

78. beta-ketoacyl-ACP synthase, EC 2.3.1.41
   Acetyl-ACP + H+ + Malonyl-[acyl-carrier protein] → acyl carrier protein + Acetoacetyl-ACP + CO2  (cytosol)
   Genes: SQ1_RS17700 and (SQ1_RS17675 or SQ1_RS05540)

79. 3-oxoacyl-[acyl-carrier-protein] reductase (n-C4:0), EC 1.1.1.100
   Acetoacetyl-ACP + H+ + NADPH ⇌ (3R)-3-Hydroxyacyl-[acyl-carrier protein] + NADP+  (cytosol)
   Genes: SQ1_RS17680

80. 3-hydroxyacyl-[acyl-carrier-protein] dehydratase (n-C4:0), EC 4.2.1.59
   (3R)-3-Hydroxyacyl-[acyl-carrier protein] → But-2-enoyl-[acyl-carrier protein] + H2O  (cytosol)

81. enoyl-[acyl-carrier-protein] reductase (NADH) (n-C4:0), EC 1.3.1.9
   But-2-enoyl-[acyl-carrier protein] + H+ + NADH → Butyryl-ACP (n-C4:0ACP) + NAD+  (cytosol)
   Genes: SQ1_RS05535

82. 3-oxoacyl-[acyl-carrier-protein] synthase (n-C6:0), EC 2.3.1.41
   Butyryl-ACP (n-C4:0ACP) + H+ + Malonyl-[acyl-carrier protein] → 3-Oxohexanoyl-[acyl-carrier protein] + acyl carrier protein + CO2  (cytosol)
   Genes: SQ1_RS17700 and (SQ1_RS17675 or SQ1_RS05540)

83. 3-oxoacyl-[acyl-carrier-protein] reductase (n-C6:0), EC 1.1.1.100
   3-Oxohexanoyl-[acyl-carrier protein] + H+ + NADPH ⇌ (R)-3-Hydroxyhexanoyl-[acyl-carrier protein] + NADP+  (cytosol)
   Genes: SQ1_RS17680

84. 3-hydroxyacyl-[acyl-carrier-protein] dehydratase (n-C6:0), EC 4.2.1.59
   (R)-3-Hydroxyhexanoyl-[acyl-carrier protein] → H2O + trans-Hex-2-enoyl-[acyl-carrier protein]  (cytosol)

85. enoyl-[acyl-carrier-protein] reductase (NADH) (n-C6:0), EC 1.3.1.9
   H+ + NADH + trans-Hex-2-enoyl-[acyl-carrier protein] → Hexanoyl-ACP (n-C6:0ACP) + NAD+  (cytosol)
   Genes: SQ1_RS05535

86. 3-oxoacyl-[acyl-carrier-protein] synthase (n-C8:0), EC 2.3.1.41
   H+ + Hexanoyl-ACP (n-C6:0ACP) + Malonyl-[acyl-carrier protein] → 3-Oxooctanoyl-[acyl-carrier protein] + acyl carrier protein + CO2  (cytosol)
   Genes: (SQ1_RS05540 or SQ1_RS17675) and SQ1_RS17700

87. 3-oxoacyl-[acyl-carrier-protein] reductase (n-C8:0), EC 1.1.1.100
   3-Oxooctanoyl-[acyl-carrier protein] + H+ + NADPH ⇌ (R)-3-Hydroxyoctanoyl-[acyl-carrier protein] + NADP+  (cytosol)
   Genes: SQ1_RS17680

88. 3-hydroxyacyl-[acyl-carrier-protein] dehydratase (n-C8:0), EC 4.2.1.59
   (R)-3-Hydroxyoctanoyl-[acyl-carrier protein] → H2O + trans-Oct-2-enoyl-[acyl-carrier protein]  (cytosol)

89. enoyl-[acyl-carrier-protein] reductase (NADH) (n-C8:0), EC 1.3.1.9
   H+ + NADH + trans-Oct-2-enoyl-[acyl-carrier protein] → NAD+ + Octanoyl-ACP (n-C8:0ACP)  (cytosol)
   Genes: SQ1_RS05535

90. 3-oxoacyl-[acyl-carrier-protein] synthase (n-C10:0), EC 2.3.1.41
   H+ + Malonyl-[acyl-carrier protein] + Octanoyl-ACP (n-C8:0ACP) → 3-Oxodecanoyl-[acyl-carrier protein] + acyl carrier protein + CO2  (cytosol)
   Genes: SQ1_RS17700 and (SQ1_RS05540 or SQ1_RS17675)

91. 3-oxoacyl-[acyl-carrier-protein] reductase (n-C10:0), EC 1.1.1.100
   3-Oxodecanoyl-[acyl-carrier protein] + H+ + NADPH ⇌ (R)-3-Hydroxydecanoyl-[acyl-carrier protein] + NADP+  (cytosol)
   Genes: SQ1_RS17680

92. 3-hydroxyacyl-[acyl-carrier-protein] dehydratase (n-C10:0), EC 4.2.1.59
   (R)-3-Hydroxydecanoyl-[acyl-carrier protein] → H2O + trans-Dec-2-enoyl-[acyl-carrier protein]  (cytosol)

93. enoyl-[acyl-carrier-protein] reductase (NADH) (n-C10:0), EC 1.3.1.9
   H+ + NADH + trans-Dec-2-enoyl-[acyl-carrier protein] → Decanoyl-ACP (n-C10:0ACP) + NAD+  (cytosol)
   Genes: SQ1_RS05535

94. 3-oxoacyl-[acyl-carrier-protein] synthase (n-C12:0), EC 2.3.1.41
   Decanoyl-ACP (n-C10:0ACP) + H+ + Malonyl-[acyl-carrier protein] → 3-Oxododecanoyl-[acyl-carrier protein] + acyl carrier protein + CO2  (cytosol)
   Genes: (SQ1_RS17675 or SQ1_RS05540) and SQ1_RS17700

95. 3-oxoacyl-[acyl-carrier-protein] reductase (n-C12:0), EC 1.1.1.100
   3-Oxododecanoyl-[acyl-carrier protein] + H+ + NADPH ⇌ (R)-3-Hydroxydodecanoyl-[acyl-carrier protein] + NADP+  (cytosol)
   Genes: SQ1_RS17680

96. 3-hydroxyacyl-[acyl-carrier-protein] dehydratase (n-C12:0), EC 4.2.1.59
   (R)-3-Hydroxydodecanoyl-[acyl-carrier protein] → H2O + trans-Dodec-2-enoyl-[acyl-carrier protein]  (cytosol)

97. enoyl-[acyl-carrier-protein] reductase (NADH) (n-C12:0), EC 1.3.1.9
   H+ + NADH + trans-Dodec-2-enoyl-[acyl-carrier protein] → Dodecanoyl-ACP (n-C12:0ACP) + NAD+  (cytosol)
   Genes: SQ1_RS05535

98. 3-oxoacyl-[acyl-carrier-protein] synthase (n-C14:0), EC 2.3.1.41
   Dodecanoyl-ACP (n-C12:0ACP) + H+ + Malonyl-[acyl-carrier protein] → 3-Oxotetradecanoyl-[acyl-carrier protein] + acyl carrier protein + CO2  (cytosol)
   Genes: (SQ1_RS17675 or SQ1_RS05540) and SQ1_RS17700

99. 3-oxoacyl-[acyl-carrier-protein] reductase (n-C14:0), EC 1.1.1.100
   3-Oxotetradecanoyl-[acyl-carrier protein] + H+ + NADPH ⇌ (R)-3-Hydroxytetradecanoyl-[acyl-carrier protein] + NADP+  (cytosol)
   Genes: SQ1_RS17680

100. 3-hydroxyacyl-[acyl-carrier-protein] dehydratase (n-C14:0), EC 4.2.1.59
   (R)-3-Hydroxytetradecanoyl-[acyl-carrier protein] → H2O + trans-Tetradec-2-enoyl-[acyl-carrier protein]  (cytosol)

101. enoyl-[acyl-carrier-protein] reductase (NADH) (n-C14:0), EC 1.3.1.9
   H+ + NADH + trans-Tetradec-2-enoyl-[acyl-carrier protein] → Myristoyl-ACP (n-C14:0ACP) + NAD+  (cytosol)
   Genes: SQ1_RS05535

102. 3-oxoacyl-[acyl-carrier-protein] synthase (n-C16:0), EC 2.3.1.41
   H+ + Malonyl-[acyl-carrier protein] + Myristoyl-ACP (n-C14:0ACP) → 3-Oxohexadecanoyl-[acyl-carrier protein] + acyl carrier protein + CO2  (cytosol)
   Genes: SQ1_RS17700 and (SQ1_RS05540 or SQ1_RS17675)

103. 3-oxoacyl-[acyl-carrier-protein] reductase (n-C16:0), EC 1.1.1.100
   3-Oxohexadecanoyl-[acyl-carrier protein] + H+ + NADPH ⇌ R-3-hydroxypalmitoyl-[acyl-carrier protein] + NADP+  (cytosol)
   Genes: SQ1_RS17680

104. 3-hydroxyacyl-[acyl-carrier-protein] dehydratase (n-C16:0), EC 4.2.1.59
   R-3-hydroxypalmitoyl-[acyl-carrier protein] → H2O + trans-Hexadec-2-enoyl-[acyl-carrier protein]  (cytosol)

105. enoyl-[acyl-carrier-protein] reductase (NADH) (n-C16:0), EC 1.3.1.9
   H+ + NADH + trans-Hexadec-2-enoyl-[acyl-carrier protein] → NAD+ + Palmitoyl-ACP (n-C16:0ACP)  (cytosol)
   Genes: SQ1_RS05535

106. 3-oxoacyl-[acyl-carrier-protein] synthase (n-C18:0), EC 2.3.1.41
   H+ + Malonyl-[acyl-carrier protein] + Palmitoyl-ACP (n-C16:0ACP) → 3-Oxooctadecanoyl-[acyl-carrier protein] + acyl carrier protein + CO2  (cytosol)
   Genes: (SQ1_RS05540 or SQ1_RS17675) and SQ1_RS17700

107. 3-oxoacyl-[acyl-carrier-protein] reductase (n-C18:0), EC 1.1.1.100
   3-Oxooctadecanoyl-[acyl-carrier protein] + H+ + NADPH ⇌ (R)-3-Hydroxyoctadecanoyl-[acyl-carrier protein] + NADP+  (cytosol)
   Genes: SQ1_RS17680

108. 3-hydroxyacyl-[acyl-carrier-protein] dehydratase (n-C18:0), EC 4.2.1.59
   (R)-3-Hydroxyoctadecanoyl-[acyl-carrier protein] → H2O + trans-octadec-2-enoyl-[acyl-carrier protein]  (cytosol)

109. enoyl-[acyl-carrier-protein] reductase (NADH) (n-C18:0), EC 1.3.1.9
   H+ + NADH + trans-octadec-2-enoyl-[acyl-carrier protein] → NAD+ + Octadecanoyl-ACP (n-C18:0ACP)  (cytosol)
   Genes: SQ1_RS05535

Genes: SQ1_RS17680, SQ1_RS17700, SQ1_RS05540, SQ1_RS17675, SQ1_RS05535, SQ1_RS06350

Subsystem: Fatty acid synthesis